One subsystem of Psychrobacter_sp_S7_bc06_testmultiplegenomes (TheMEMOLab/SalmonMicrobialGenomeAtlas_SMGA), a genome-scale metabolic model of an organism or community that the file does not name: 3 reactions and 3 genes.
The model file names no subsystems; reactions are grouped by the subsystem or pathway that their identifiers have in BiGG, VMH, KEGG or MetaCyc, so a group may be only a fragment of its pathway.

reaction | equation | compartment | EC | gene rule | PMID
carbonate hydro lyase carbon dioxide forming | H+ + Bicarbonate <=> H2O + CO2 | cytosol | 4.2.1.1 | Psychrobacter_sp._S7_bc06__testmultiplegenomes.RAST.CDS.1569 or Psychrobacter_sp._S7_bc06__testmultiplegenomes.RAST.CDS.259 | -
Cyanate C N lyase | H+ + Bicarbonate + Cyanate <=> CO2 + cbmt | cytosol | 4.2.1.104 | Psychrobacter_sp._S7_bc06__testmultiplegenomes.RAST.CDS.1570 | -
carbamate hydro lyase | 2 H+ + cbmt => CO2 + Ammonium | cytosol | 3.5.1.110, 4.2.1.104 | unknown gene | -

Genes: Psychrobacter_sp._S7_bc06__testmultiplegenomes.RAST.CDS.1569, Psychrobacter_sp._S7_bc06__testmultiplegenomes.RAST.CDS.259, Psychrobacter_sp._S7_bc06__testmultiplegenomes.RAST.CDS.1570

Subsystem: Nitrogen metabolism